menaquinol-13 biosynthesis in an organism or community that the file does not name
Subsystem of bsubtilis (hollowjellyfish0405/GEM-Analysis-gapseq-AlphaGEM-Zebrafish), a genome-scale metabolic model of an organism or community that the file does not name. It holds 5 reactions and 2 genes.

1. rxn04674, EC 2.1.1.163
   S-Adenosyl-L-methionine + Demethylphylloquinone → H+ + S-Adenosyl-homocysteine + Vitamin K1  (cytosol)
   Genes: sp_P31113_P31113

2. 1,4-dihydroxy-2-naphthoate octaprenyltransferase, EC 2.5.1.74
   1-4-Dihydroxy-2-naphthoate + Farnesylfarnesylgeraniol → PPi + CO2 + 2-Demethylmenaquinol 8  (cytosol)
   Genes: sp_P39582_P39582

3. S-adenosylmethione:2-demthylmenaquinole methyltransferase (menaquinone 8), EC 2.1.1.163
   S-Adenosyl-L-methionine + 2-Demethylmenaquinol 8 → H+ + S-Adenosyl-homocysteine + Menaquinol 8  (cytosol)
   Genes: sp_P31113_P31113

4. 1-4-dihydroxy-2-naphthoate-hexaprenyltransferase, EC 2.5.1.74
   1-4-Dihydroxy-2-naphthoate + all-trans-Hexaprenyl diphosphate → PPi + CO2 + 2-[(2E,6E,10E,14E,18E)-3,7,11,15,19,23-hexamethyltetracosa-2,6,10,14,18,22-hexaen-1-yl]naphthalene-1,4-diol  (cytosol)
   Genes: sp_P39582_P39582

5. RXN-9220, EC 2.1.1.163
   S-Adenosyl-L-methionine + 2-[(2E,6E,10E,14E,18E)-3,7,11,15,19,23-hexamethyltetracosa-2,6,10,14,18,22-hexaen-1-yl]naphthalene-1,4-diol → H+ + S-Adenosyl-homocysteine + Menaquinol6  (cytosol)
   Genes: sp_P31113_P31113